AGORA2 Helicobacter pylori F57: Urea cycle
Organism: Helicobacter pylori F57
5 reactions and 8 genes.
Reactions are grouped by the subsystem they have in other AGORA2 strains.

1. Arginase (ARGN), EC 3.5.3.1
   L-arginine + H2O => Ornithine + Urea  (cytoplasm)
   Genes: HPF57_RS07470 or WP_000604425.1
   Rhea 20572; KEGG R00551; MetaNetX MNXR95945

2. Glycine Amidinotransferase, Cytosolic (GLYAMDTRc), EC 2.1.4.1
   L-arginine + Glycine <=> guanidinoacetic acid + Ornithine  (cytoplasm)
   Genes: HPF57_RS07260 or WP_001155136.1
   MetaNetX MNXR100312

3. Ornithine Decarboxylase (ORNDC), EC 4.1.1.17
   H+ + Ornithine => CO2 + Putrescine  (cytoplasm)
   Genes: HPF57_RS01715 or WP_000483610.1
   Rhea 22967; KEGG R00670; MetaNetX MNXR102209

4. Spermidine Synthase (SPMS), EC 2.5.1.16
   S-Adenosylmethioninamine + Putrescine => 5-Methylthioadenosine + H+ + Spermidine  (cytoplasm)
   Genes: WP_000265067.1 or HPF57_RS04305
   KEGG R01920; MetaNetX MNXR95860

5. L-Glutamate 5-Semialdehyde Dehydratase (Spontaneous) (G5SADs)
   L-Glutamate 5-semialdehyde => 1-Pyrroline-5-carboxylate + H2O + H+  (cytoplasm)
   Rhea 28237; KEGG R03314; MetaNetX MNXR99897

Genes: HPF57_RS07470, WP_000604425.1, HPF57_RS07260, WP_001155136.1, HPF57_RS01715, WP_000483610.1, WP_000265067.1, HPF57_RS04305